# De Novo Triacylglycerol Biosynthesis TG(10:0/i-19:0/i-18:0) (SMP0032288, PW033187)

Organism: Homo sapiens
Category: Metabolite Pathway / Metabolic

## Steps
1. NADH + Dihydroxyacetone phosphate + Hydrogen Ion => NAD + Glycerol 3-phosphate; catalysed by Glycerol-3-phosphate dehydrogenase [NAD(+)], cytoplasmic (GPD1)
2. Decanoyl-CoA + Glycerol 3-phosphate => Coenzyme A + LPA(10:0/0:0); catalysed by Glycerol-3-phosphate acyltransferase 1, mitochondrial (GPAM)
3. LPA(10:0/0:0) + Isononadecanoyl-CoA => Coenzyme A + PA(10:0/i-19:0); catalysed by 1-acyl-sn-glycerol-3-phosphate acyltransferase alpha (AGPAT1)
4. PA(10:0/i-19:0) + Water => DG(10:0/i-19:0/0:0) + Phosphate; catalysed by Phosphatidate phosphatase LPIN1 (LPIN1)
5. DG(10:0/i-19:0/0:0) + Isooctadecanoyl-CoA => Coenzyme A + TG(10:0/i-19:0/i-18:0); catalysed by Diacylglycerol O-acyltransferase 1 (DGAT1)

## Linked pathways
Glycolysis via Dihydroxyacetone phosphate

## Proteins
Glycerol-3-phosphate acyltransferase 1, mitochondrial (GPAM, Q9HCL2); Glycerol-3-phosphate dehydrogenase [NAD(+)], cytoplasmic (GPD1, P21695); 1-acyl-sn-glycerol-3-phosphate acyltransferase alpha (AGPAT1, Q99943); Diacylglycerol O-acyltransferase 1 (DGAT1, O75907); Phosphatidate phosphatase LPIN1 (LPIN1, Q14693)

## Metabolites
Coenzyme A; DG(10:0/i-19:0/0:0); Decanoyl-CoA; Dihydroxyacetone phosphate; Glycerol 3-phosphate; Hydrogen Ion; Isononadecanoyl-CoA; Isooctadecanoyl-CoA; LPA(10:0/0:0); NAD; NADH; PA(10:0/i-19:0); Phosphate; TG(10:0/i-19:0/i-18:0); Water

## Summary
A triglyceride (TG, triacylglycerol, TAG, or triacylglyceride) is an ester derived from glycerol and three fatty acids. Triglycerides are the main constituents of body fat in humans and other animals, as well as vegetable fat. They are also present in the blood to enable the bidirectional transference of adipose fat and blood glucose from the liver, and are a major component of human skin oils. (Wikipedia) De novo biosynthesis of triglycerides is also known as the phosphatidic acid pathway, and it is mainly associated with the liver and adipose tissue. All membrane-localized enzymes are coloured dark green in the image. First, dihydroxyacetone phosphate (or glycerone phosphate) from glycolysis is used by the cytosolic enzyme glycerol-3-phosphate dehydrogenase [NAD(+)] to synthesize sn-glycerol 3-phosphate. Second, the mitochondrial outer membrane enzyme glycerol-3-phosphate acyltransferase esterifies an acyl-group to the sn-1 position of sn-glycerol 3-phosphate to form 1-acyl-sn-glycerol 3-phosphate (lysophosphatidic acid or LPA). The next three steps are localized to the endoplasmic reticulum membrane. The enzyme 1-acyl-sn-glycerol-3-phosphate acyltransferase converts LPA into phosphatidic acid (1,2-diacyl-sn-glycerol 3-phosphate) by esterifying an acyl-group to the sn-2 position of the glycerol backbone. Next, magnesium-dependent phosphatidate phosphatase catalyzes the conversion of phosphatidic acid into diacylglycerol. Last, the enzyme diacylglycerol O-acyltransferase synthesizes triacylglycerol from diacylglycerol and a fatty acyl-CoA.

## References
PMID 18238778, PMID 21873652, PMID 16214399, PMID 8944226, PMID 24549054, PMID 7772607, PMID 14702039, PMID 17974005